# Cardiolipin Biosynthesis CL(8:0/11:0/12:0/17:0) (SMP0228532)

Organism: Homo sapiens
Category: Metabolite Pathway / Metabolic

## Description
Cardiolipin (CL) is an important component of the inner mitochondrial membrane where it constitutes about 20% of the total lipid composition. It is essential for the optimal function of numerous enzymes that are involved in mitochondrial energy metabolism (Wikipedia). Cardiolipin biosynthesis occurs mainly in the mitochondria, but there also exists an alternative synthesis route for CDP-diacylglycerol that takes place in the endoplasmic reticulum. This second route may supplement this pathway. All membrane-localized enzymes are coloured dark green in the image. First, dihydroxyacetone phosphate (or glycerone phosphate) from glycolysis is used by the cytosolic enzyme glycerol-3-phosphate dehydrogenase [NAD(+)] to synthesize sn-glycerol 3-phosphate. Second, the mitochondrial outer membrane enzyme glycerol-3-phosphate acyltransferase esterifies an acyl-group to the sn-1 position of sn-glycerol 3-phosphate to form 1-acyl-sn-glycerol 3-phosphate (lysophosphatidic acid or LPA). Third, the enzyme 1-acyl-sn-glycerol-3-phosphate acyltransferase converts LPA into phosphatidic acid (PA or 1,2-diacyl-sn-glycerol 3-phosphate) by esterifying an acyl-group to the sn-2 position of the glycerol backbone. PA is then transferred to the inner mitochondrial membrane to continue cardiolipin synthesis. Fourth, magnesium-dependent phosphatidate cytidylyltransferase catalyzes the conversion of PA into CDP-diacylglycerol. Fifth, CDP-diacylglycerol--glycerol-3-phosphate 3-phosphatidyltransferase synthesizes phosphatidylglycerophosphate (PGP). Sixth, phosphatidylglycerophosphatase and protein-tyrosine phosphatase dephosphorylates PGP to form phosphatidylglycerol (PG). Last, cardiolipin synthase catalyzes the synthesis of cardiolipin by transferring a phosphatidyl group from a second CDP-diacylglycerol to PG. It requires a divalent metal cation cofactor.

## Proteins
Glycerol-3-phosphate dehydrogenase [NAD(+)], cytoplasmic (GPD1, P21695); 1-Acyl-sn-glycerol-3-phosphate acyltransferase epsilon (AGPAT5, Q9NUQ2); Phosphatidate cytidylyltransferase 2 (CDS2, O95674); CDP-diacylglycerol--glycerol-3-phosphate 3-phosphatidyltransferase, mitochondrial (PGS1, Q32NB8); Phosphatidylglycerophosphatase and protein-tyrosine phosphatase 1 (PTPMT1, Q8WUK0); Cardiolipin synthase (CRLS1, Q9UJA2); Glycerol-3-phosphate acyltransferase

## Genes in the diagram
GPAM

## Metabolites
Coenzyme A; Cytidine monophosphate; Cytidine triphosphate; Dihydroxyacetone phosphate; Glycerol 3-phosphate; Hydrogen Ion; LysoPA(8:0/0:0); NAD; NADH; Octanoyl-CoA; PG(16:0/16:0); Phosphate; Pyrophosphate; Undecanoyl-CoA; Water

## Reactions among these elements
1. Dihydroxyacetone phosphate + NADH => Glycerol 3-phosphate + NAD; catalysed by Glycerol-3-phosphate dehydrogenase [NAD(+)], cytoplasmic (GPD1)
2. Octanoyl-CoA + Glycerol 3-phosphate => Coenzyme A + LysoPA(8:0/0:0); catalysed by Glycerol-3-phosphate acyltransferase (GPAM)

## References
PMID 16678169, PMID 21173190, PMID 22409430, PMID 16460752, PMID 24549054, PMID 7772607, PMID 14702039, PMID 17974005